Cardiolipin Biosynthesis CL(i-13:0/i-13:0/a-13:0/i-22:0) (SMP0057240, PW058161)

Organism: Homo sapiens
Category: Disease

Reactions and transport
1. NADH + Dihydroxyacetone phosphate + Hydrogen Ion => NAD + Glycerol 3-phosphate; catalysed by Glycerol-3-phosphate dehydrogenase [NAD(+)], cytoplasmic (GPD1)
2. Isotridecanoyl-CoA + Glycerol 3-phosphate => Coenzyme A + LPA(i-13:0/0:0); catalysed by Glycerol-3-phosphate acyltransferase 1, mitochondrial (GPAM)
3. LPA(i-13:0/0:0) + Isotridecanoyl-CoA => Coenzyme A + PA(i-13:0/i-13:0); catalysed by 1-acyl-sn-glycerol-3-phosphate acyltransferase epsilon (AGPAT5)
4. Cytidine triphosphate + PA(i-13:0/i-13:0) => CDP-DG(i-13:0/i-13:0) + Pyrophosphate; catalysed by Phosphatidate cytidylyltransferase 2 (CDS2); EC 2.7.7.41
5. CDP-DG(i-13:0/i-13:0) + Glycerol 3-phosphate => Cytidine monophosphate + PGP(i-13:0/i-13:0); catalysed by CDP-diacylglycerol--glycerol-3-phosphate 3-phosphatidyltransferase, mitochondrial (PGS1); EC 2.7.8.5
6. Water + PGP(i-13:0/i-13:0) => Phosphate + PG(i-13:0/i-13:0); catalysed by Phosphatidylglycerophosphatase and protein-tyrosine phosphatase 1 (PTPMT1)
7. CDP-DG(a-13:0/i-22:0) + PG(i-13:0/i-13:0) => Cytidine monophosphate + CL(i-13:0/i-13:0/a-13:0/i-22:0); catalysed by Cardiolipin synthase (CRLS1)

Linked pathways
Glycolysis via Dihydroxyacetone phosphate

Proteins
Phosphatidate cytidylyltransferase 2 (CDS2, O95674); Cardiolipin synthase (CRLS1, Q9UJA2); CDP-diacylglycerol--glycerol-3-phosphate 3-phosphatidyltransferase, mitochondrial (PGS1, Q32NB8); Glycerol-3-phosphate acyltransferase 1, mitochondrial (GPAM, Q9HCL2); Glycerol-3-phosphate dehydrogenase [NAD(+)], cytoplasmic (GPD1, P21695); Phosphatidylglycerophosphatase and protein-tyrosine phosphatase 1 (PTPMT1, Q8WUK0); 1-acyl-sn-glycerol-3-phosphate acyltransferase epsilon (AGPAT5, Q9NUQ2)

Metabolites
CDP-DG(a-13:0/i-22:0); CDP-DG(i-13:0/i-13:0); CL(i-13:0/i-13:0/a-13:0/i-22:0); Coenzyme A; Cytidine monophosphate; Cytidine triphosphate; Dihydroxyacetone phosphate; Glycerol 3-phosphate; Hydrogen Ion; Isotridecanoyl-CoA; LPA(i-13:0/0:0); NAD; NADH; PA(i-13:0/i-13:0); PG(i-13:0/i-13:0); PGP(i-13:0/i-13:0); Phosphate; Pyrophosphate; Water

Summary
Cardiolipin (CL) is an important component of the inner mitochondrial membrane where it constitutes about 20% of the total lipid composition. It is essential for the optimal function of numerous enzymes that are involved in mitochondrial energy metabolism. (Wikipedia) Cardiolipin biosynthesis occurs mainly in the mitochondria, but there also exists an alternative synthesis route for CDP-diacylglycerol that takes place in the endoplasmic reticulum. This second route may supplement this pathway. All membrane-localized enzymes are coloured dark green in the image. First, dihydroxyacetone phosphate (or glycerone phosphate) from glycolysis is used by the cytosolic enzyme glycerol-3-phosphate dehydrogenase [NAD(+)] to synthesize sn-glycerol 3-phosphate. Second, the mitochondrial outer membrane enzyme glycerol-3-phosphate acyltransferase esterifies an acyl-group to the sn-1 position of sn-glycerol 3-phosphate to form 1-acyl-sn-glycerol 3-phosphate (lysophosphatidic acid or LPA). Third, the enzyme 1-acyl-sn-glycerol-3-phosphate acyltransferase converts LPA into phosphatidic acid (PA or 1,2-diacyl-sn-glycerol 3-phosphate) by esterifying an acyl-group to the sn-2 position of the glycerol backbone. PA is then transferred to the inner mitochondrial membrane to continue cardiolipin synthesis. Fourth, magnesium-dependent phosphatidate cytidylyltransferase catalyzes the conversion of PA into CDP-diacylglycerol. Fifth, CDP-diacylglycerol--glycerol-3-phosphate 3-phosphatidyltransferase synthesizes phosphatidylglycerophosphate (PGP). Sixth, phosphatidylglycerophosphatase and protein-tyrosine phosphatase dephosphorylates PGP to form phosphatidylglycerol (PG). Last, cardiolipin synthase catalyzes the synthesis of cardiolipin by transferring a phosphatidyl group from a second CDP-diacylglycerol to PG. It requires a divalent metal cation cofactor. Newly synthesized cardiolipins undergo remodeling, a process carried out by the enzyme tafazzin. A mutated tafazzin gene disrupts this post-synthetic remodeling and causes Barth syndrome (BTHS), an X-linked human disease (PMID: 16973164). BTHS patients seem to lack acyl specificity and consequently, many potential cardiolipin species can exist (PMID: 16226238).

References
PMID 16678169, PMID 21173190, PMID 22409430, PMID 18238778, PMID 16460752, PMID 24549054, PMID 7772607, PMID 14702039, PMID 17974005